A KEGG organism pathway
Organism: Bifidobacterium longum DJO10A (Prokaryotes > Bacteria > Actinomycetota > Bifidobacterium)
The steps and any description are KEGG's general ones. This genome's genes are matched to them by orthology.

## Reactions
L-Aspartate => 4-Phospho-L-aspartate. ATP + L-Aspartate <=> ADP + 4-Phospho-L-aspartate (R00480, EC 2.7.2.4). Catalysed by aspartate kinase: lysC2 (BLD_1285).
Pyruvate + L-Aspartate 4-semialdehyde => (2S,4S)-4-Hydroxy-2,3,4,5-tetrahydrodipicolinate. L-Aspartate 4-semialdehyde + Pyruvate <=> (2S,4S)-4-Hydroxy-2,3,4,5-tetrahydrodipicolinate + H2O (R10147, EC 4.3.3.7). Catalysed by 4-hydroxy-tetrahydrodipicolinate synthase: dapA (BLD_0951).
(2S,4S)-4-Hydroxy-2,3,4,5-tetrahydrodipicolinate => 2,3,4,5-Tetrahydrodipicolinate. 2,3,4,5-Tetrahydrodipicolinate + NAD+ + H2O <=> (2S,4S)-4-Hydroxy-2,3,4,5-tetrahydrodipicolinate + NADH + H+ (R04198, EC 1.17.1.8). Catalysed by 4-hydroxy-tetrahydrodipicolinate reductase: dapB (BLD_0952).
(2S,4S)-4-Hydroxy-2,3,4,5-tetrahydrodipicolinate => 2,3,4,5-Tetrahydrodipicolinate. 2,3,4,5-Tetrahydrodipicolinate + NADP+ + H2O <=> (2S,4S)-4-Hydroxy-2,3,4,5-tetrahydrodipicolinate + NADPH + H+ (R04199, EC 1.17.1.8). Catalysed by 4-hydroxy-tetrahydrodipicolinate reductase: dapB.

## Other genes on the map
asd (BLD_1283): Aspartate-semialdehyde dehydrogenase [K00133; EC 1.2.1.11]

This pathway is Monobactam biosynthesis - Bifidobacterium longum DJO10A.
KEGG pathway blj00261
Class: Metabolism > Biosynthesis of other secondary metabolites
